One subsystem of GCF_000203855.3_ASM20385v3_genomic (zimmmermann-kogadeeva-group/GEMsembler), a genome-scale metabolic model of an organism or community that the file does not name: 7 reactions and 3 genes.

1. alpha-D-Glucose 1-phosphate 1,6-phosphomutase, EC 5.4.2.2, 2.7.5.1
   Glucose-1-phosphate <=> D-glucose-6-phosphate  (cytosol)
   Genes: NC_004567.2_697952_699523

2. D-Ribose 1,5-phosphomutase, EC 5.4.2.2, 2.7.5.1
   Ribose 1-phosphate <=> ribose-5-phosphate  (cytosol)
   Genes: NC_004567.2_697952_699523

3. dTTP:alpha-D-glucose-1-phosphate thymidylyltransferase, EC 2.7.7.24
   Glucose-1-phosphate + TTP <=> PPi + dTDPglucose  (cytosol)
   Genes: NC_004567.2_1083492_1084349

4. dTDPglucose 4,6-hydro-lyase, EC 4.2.1.46
   dTDPglucose => H2O + dTDP-4-oxo-6-deoxy-D-glucose  (cytosol)
   Genes: NC_004567.2_1086315_1087295

5. alpha-D-Hexose 1-phosphate 1,6-phosphomutase, EC 5.4.2.2, 2.7.5.1
   alpha-D-Hexose 1-phosphate <=> alpha-D-Hexose 6-phosphate  (cytosol)
   Genes: NC_004567.2_697952_699523

6. alpha-D-glucose 1,6-phosphomutase, EC 5.4.2.2, 2.7.5.1
   Glucose-1-phosphate <=> beta-D-Glucose 6-phosphate  (cytosol)
   Genes: NC_004567.2_697952_699523

7. D-Ribose 1,5-phosphomutase, EC 5.4.2.2, 2.7.5.1
   Ribose 1-phosphate <=> alpha-D-Ribose 5-phosphate  (cytosol)
   Genes: NC_004567.2_697952_699523

Genes: NC_004567.2_697952_699523, NC_004567.2_1083492_1084349, NC_004567.2_1086315_1087295

Subsystem: dTDP-L-rhamnose biosynthesis